modelSCE_hLF (edkerk/pcSecYeastSpecies): Reactions with no subsystem (part 76 of 120)
Organism: Saccharomyces cerevisiae S288C
21266 reactions and 874 genes.

17127. YNL268W_Post_translation_PSTA_sec_SEC61SEC63C_complex
   YNL268W_translocate_2 => YNL268W_translocate_3  (cytoplasm)

17128. YNL270C_Post_translation_PSTA_sec_RAC_complex
   YNL270C_peptide => YNL270C_translocate_1  (cytoplasm)

17129. YNL270C_Post_translation_PSTA_sec_Ssa1_Ydj1_Snl1_complex
   H2O + ATP + YNL270C_translocate_1 => H+ + phosphate + ADP + YNL270C_translocate_2  (cytoplasm)

17130. YNL270C_Post_translation_PSTA_sec_SEC61SEC63C_complex
   YNL270C_translocate_2 => YNL270C_translocate_3  (cytoplasm)

17131. YNL274C folding into c
   YNL274C_peptide => YNL274C_folding  (cytoplasm)

17132. YNL274C Misfolding
   YNL274C_folding => YNL274C_misfolding  (cytoplasm)

17133. YNL274C Misfolding
   YNL274C_misfolding => YNL274C_subunit  (cytoplasm)

17134. r_YNL274C_subunit_degradation
   455 H2O + 455 ATP + YNL274C_subunit => 455 H+ + 455 phosphate + 32 L-glutamate + 7 L-methionine + 21 L-alanine + 11 L-glutamine + 455 ADP + 16 L-aspartate + 28 L-glycine + 18 L-arginine + 18 L-asparagine + 18 L-serine + 4 L-cysteine + 11 L-histidine + 22 L-isoleucine + 18 L-proline + 18 L-threonine + 3 L-tryptophan + 5 L-tyrosine + 33 L-leucine + 23 L-lysine + 13 L-phenylalanine + 32 L-valine  (cytoplasm)

17135. YNL275W_Post_translation_PSTA_sec_RAC_complex
   YNL275W_peptide => YNL275W_translocate_1  (cytoplasm)

17136. YNL275W_Post_translation_PSTA_sec_Ssa1_Ydj1_Snl1_complex
   H2O + ATP + YNL275W_translocate_1 => H+ + phosphate + ADP + YNL275W_translocate_2  (cytoplasm)

17137. YNL275W_Post_translation_PSTA_sec_SEC61SEC63C_complex
   YNL275W_translocate_2 => YNL275W_translocate_3  (cytoplasm)

17138. YNL277W folding into c
   YNL277W_peptide => YNL277W_folding  (cytoplasm)

17139. YNL277W Misfolding
   YNL277W_folding => YNL277W_misfolding  (cytoplasm)

17140. YNL277W Misfolding
   YNL277W_misfolding => YNL277W_subunit  (cytoplasm)

17141. r_YNL277W_subunit_degradation
   631 H2O + 631 ATP + YNL277W_subunit => 631 H+ + 631 phosphate + 32 L-glutamate + 9 L-methionine + 37 L-alanine + 23 L-glutamine + 631 ADP + 25 L-aspartate + 32 L-glycine + 21 L-arginine + 20 L-asparagine + 51 L-serine + 7 L-cysteine + 9 L-histidine + 32 L-isoleucine + 19 L-proline + 32 L-threonine + 8 L-tryptophan + 16 L-tyrosine + 41 L-leucine + 25 L-lysine + 17 L-phenylalanine + 31 L-valine  (cytoplasm)

17142. YNL280C_Post_translation_PSTA_sec_RAC_complex
   YNL280C_peptide => YNL280C_translocate_1  (cytoplasm)

17143. YNL280C_Post_translation_PSTA_sec_Ssa1_Ydj1_Snl1_complex
   H2O + ATP + YNL280C_translocate_1 => H+ + phosphate + ADP + YNL280C_translocate_2  (cytoplasm)

17144. YNL280C_Post_translation_PSTA_sec_SEC61SEC63C_complex
   YNL280C_translocate_2 => YNL280C_translocate_3  (cytoplasm)

17145. YNL316C folding into c
   YNL316C_peptide => YNL316C_folding  (cytoplasm)

17146. YNL316C Misfolding
   YNL316C_folding => YNL316C_misfolding  (cytoplasm)

17147. YNL316C Misfolding
   YNL316C_misfolding => YNL316C_subunit  (cytoplasm)

17148. r_YNL316C_subunit_degradation
   434 H2O + 434 ATP + YNL316C_subunit => 434 H+ + 434 phosphate + 21 L-glutamate + 5 L-methionine + 18 L-alanine + 16 L-glutamine + 434 ADP + 20 L-aspartate + 11 L-glycine + 17 L-arginine + 21 L-asparagine + 28 L-serine + 8 L-cysteine + 11 L-histidine + 24 L-isoleucine + 16 L-proline + 21 L-threonine + 4 L-tryptophan + 13 L-tyrosine + 33 L-leucine + 16 L-lysine + 14 L-phenylalanine + 18 L-valine  (cytoplasm)

17149. YNL318C_Post_translation_PSTA_sec_RAC_complex
   YNL318C_peptide => YNL318C_translocate_1  (cytoplasm)

17150. YNL318C_Post_translation_PSTA_sec_Ssa1_Ydj1_Snl1_complex
   H2O + ATP + YNL318C_translocate_1 => H+ + phosphate + ADP + YNL318C_translocate_2  (cytoplasm)

17151. YNL318C_Post_translation_PSTA_sec_SEC61SEC63C_complex
   YNL318C_translocate_2 => YNL318C_translocate_3  (cytoplasm)

17152. YNL325C_Post_translation_PSTA_sec_RAC_complex
   YNL325C_peptide => YNL325C_translocate_1  (cytoplasm)

17153. YNL325C_Post_translation_PSTA_sec_Ssa1_Ydj1_Snl1_complex
   H2O + ATP + YNL325C_translocate_1 => H+ + phosphate + ADP + YNL325C_translocate_2  (cytoplasm)

17154. YNL325C_Post_translation_PSTA_sec_SEC61SEC63C_complex
   YNL325C_translocate_2 => YNL325C_translocate_3  (cytoplasm)

17155. YNL331C folding into c
   YNL331C_peptide => YNL331C_folding  (cytoplasm)

17156. YNL331C Misfolding
   YNL331C_folding => YNL331C_misfolding  (cytoplasm)

17157. YNL331C Misfolding
   YNL331C_misfolding => YNL331C_subunit  (cytoplasm)

17158. r_YNL331C_subunit_degradation
   488 H2O + 488 ATP + YNL331C_subunit => 488 H+ + 488 phosphate + 28 L-glutamate + 12 L-methionine + 28 L-alanine + 11 L-glutamine + 488 ADP + 19 L-aspartate + 32 L-glycine + 17 L-arginine + 13 L-asparagine + 29 L-serine + 2 L-cysteine + 8 L-histidine + 27 L-isoleucine + 16 L-proline + 18 L-threonine + 9 L-tryptophan + 13 L-tyrosine + 31 L-leucine + 27 L-lysine + 14 L-phenylalanine + 23 L-valine  (cytoplasm)

17159. YNL333W folding into c
   YNL333W_peptide => YNL333W_folding  (cytoplasm)

17160. YNL333W Misfolding
   YNL333W_folding => YNL333W_misfolding  (cytoplasm)

17161. YNL333W Misfolding
   YNL333W_misfolding => YNL333W_subunit  (cytoplasm)

17162. r_YNL333W_subunit_degradation
   387 H2O + 387 ATP + YNL333W_subunit => 387 H+ + 387 phosphate + 26 L-glutamate + 13 L-methionine + 34 L-alanine + 10 L-glutamine + 387 ADP + 15 L-aspartate + 26 L-glycine + 11 L-arginine + 7 L-asparagine + 16 L-serine + 5 L-cysteine + 6 L-histidine + 23 L-isoleucine + 11 L-proline + 14 L-threonine + 2 L-tryptophan + 3 L-tyrosine + 23 L-leucine + 22 L-lysine + 8 L-phenylalanine + 24 L-valine  (cytoplasm)

17163. YNL334C folding into c
   YNL334C_peptide => YNL334C_folding  (cytoplasm)

17164. YNL334C Misfolding
   YNL334C_folding => YNL334C_misfolding  (cytoplasm)

17165. YNL334C Misfolding
   YNL334C_misfolding => YNL334C_subunit  (cytoplasm)

17166. r_YNL334C_subunit_degradation
   288 H2O + 288 ATP + YNL334C_subunit => 288 H+ + 288 phosphate + 15 L-glutamate + 5 L-methionine + 16 L-alanine + 10 L-glutamine + 288 ADP + 12 L-aspartate + 11 L-glycine + 9 L-arginine + 13 L-asparagine + 11 L-serine + 5 L-cysteine + 7 L-histidine + 16 L-isoleucine + 7 L-proline + 10 L-threonine + 2 L-tryptophan + 6 L-tyrosine + 19 L-leucine + 17 L-lysine + 13 L-phenylalanine + 19 L-valine  (cytoplasm)

17167. YNL335W folding into c
   YNL335W_peptide => YNL335W_folding  (cytoplasm)

17168. YNL335W Misfolding
   YNL335W_folding => YNL335W_misfolding  (cytoplasm)

17169. YNL335W Misfolding
   YNL335W_misfolding => YNL335W_subunit  (cytoplasm)

17170. r_YNL335W_subunit_degradation
   292 H2O + 292 ATP + YNL335W_subunit => 292 H+ + 292 phosphate + 11 L-glutamate + 4 L-methionine + 18 L-alanine + 8 L-glutamine + 292 ADP + 14 L-aspartate + 12 L-glycine + 13 L-arginine + 12 L-asparagine + 13 L-serine + 3 L-cysteine + 6 L-histidine + 14 L-isoleucine + 11 L-proline + 20 L-threonine + 3 L-tryptophan + 9 L-tyrosine + 19 L-leucine + 7 L-lysine + 9 L-phenylalanine + 20 L-valine  (cytoplasm)

17171. YNR008W_Post_translation_PSTA_sec_RAC_complex
   YNR008W_peptide => YNR008W_translocate_1  (cytoplasm)

17172. YNR008W_Post_translation_PSTA_sec_Ssa1_Ydj1_Snl1_complex
   H2O + ATP + YNR008W_translocate_1 => H+ + phosphate + ADP + YNR008W_translocate_2  (cytoplasm)

17173. YNR008W_Post_translation_PSTA_sec_SEC61SEC63C_complex
   YNR008W_translocate_2 => YNR008W_translocate_3  (cytoplasm)

17174. YNR012W folding into c
   YNR012W_peptide => YNR012W_folding  (cytoplasm)

17175. YNR012W Misfolding
   YNR012W_folding => YNR012W_misfolding  (cytoplasm)

17176. YNR012W Misfolding
   YNR012W_misfolding => YNR012W_subunit  (cytoplasm)

17177. r_YNR012W_subunit_degradation
   651 H2O + 651 ATP + YNR012W_subunit => 651 H+ + 651 phosphate + 22 L-glutamate + 13 L-methionine + 32 L-alanine + 13 L-glutamine + 651 ADP + 35 L-aspartate + 25 L-glycine + 24 L-arginine + 32 L-asparagine + 35 L-serine + 8 L-cysteine + 12 L-histidine + 51 L-isoleucine + 22 L-proline + 22 L-threonine + 5 L-tryptophan + 14 L-tyrosine + 48 L-leucine + 34 L-lysine + 20 L-phenylalanine + 35 L-valine  (cytoplasm)

17178. YNR013C_Post_translation_PSTA_sec_RAC_complex
   YNR013C_peptide => YNR013C_translocate_1  (cytoplasm)

17179. YNR013C_Post_translation_PSTA_sec_Ssa1_Ydj1_Snl1_complex
   H2O + ATP + YNR013C_translocate_1 => H+ + phosphate + ADP + YNR013C_translocate_2  (cytoplasm)

17180. YNR013C_Post_translation_PSTA_sec_SEC61SEC63C_complex
   YNR013C_translocate_2 => YNR013C_translocate_3  (cytoplasm)

17181. YNR016C_Post_translation_PSTA_sec_RAC_complex
   YNR016C_peptide => YNR016C_translocate_1  (cytoplasm)

17182. YNR016C_Post_translation_PSTA_sec_Ssa1_Ydj1_Snl1_complex
   H2O + ATP + YNR016C_translocate_1 => H+ + phosphate + ADP + YNR016C_translocate_2  (cytoplasm)

17183. YNR016C_Post_translation_PSTA_sec_SEC61SEC63C_complex
   YNR016C_translocate_2 => YNR016C_translocate_3  (cytoplasm)

17184. YNR019W_Post_translation_PSTA_sec_RAC_complex
   YNR019W_peptide => YNR019W_translocate_1  (cytoplasm)

17185. YNR019W_Post_translation_PSTA_sec_Ssa1_Ydj1_Snl1_complex
   H2O + ATP + YNR019W_translocate_1 => H+ + phosphate + ADP + YNR019W_translocate_2  (cytoplasm)

17186. YNR019W_Post_translation_PSTA_sec_SEC61SEC63C_complex
   YNR019W_translocate_2 => YNR019W_translocate_3  (cytoplasm)

17187. YNR027W folding into c
   YNR027W_peptide => YNR027W_folding  (cytoplasm)

17188. YNR027W Misfolding
   YNR027W_folding => YNR027W_misfolding  (cytoplasm)

17189. YNR027W Misfolding
   YNR027W_misfolding => YNR027W_subunit  (cytoplasm)

17190. r_YNR027W_subunit_degradation
   412 H2O + 412 ATP + YNR027W_subunit => 412 H+ + 412 phosphate + 14 L-glutamate + 5 L-methionine + 16 L-alanine + 16 L-glutamine + 412 ADP + 21 L-aspartate + 21 L-glycine + 11 L-arginine + 11 L-asparagine + 26 L-serine + 6 L-cysteine + 6 L-histidine + 25 L-isoleucine + 9 L-proline + 18 L-threonine + 3 L-tryptophan + 11 L-tyrosine + 38 L-leucine + 22 L-lysine + 14 L-phenylalanine + 25 L-valine  (cytoplasm)

17191. YNR030W signal peptide recognition
   YNR030W_peptide => YNR030W_translocate_1  (cytoplasm)

17192. YNR030W signal peptide recognition
   YNR030W_translocate_1 => YNR030W_translocate_2  (cytoplasm)

17193. Biding of YNR030W-SRPC-SRC to the translocator SEC61C SRCPC and SRC dissociation
   2 H2O + 2 GTP + YNR030W_translocate_2 => H+ + 2 phosphate + 2 GDP + YNR030W_translocate_3  (cytoplasm)

17194. Biding of YNR030W-SRPC-SRC to the translocator SEC61C alternative SRCPC and SRC dissociation
   2 H2O + 2 GTP + YNR030W_translocate_2 => H+ + 2 phosphate + 2 GDP + YNR030W_translocate_3  (cytoplasm)

17195. YNR033W folding into c
   YNR033W_peptide => YNR033W_folding  (cytoplasm)

17196. YNR033W Misfolding
   YNR033W_folding => YNR033W_misfolding  (cytoplasm)

17197. YNR033W Misfolding
   YNR033W_misfolding => YNR033W_subunit  (cytoplasm)

17198. r_YNR033W_subunit_degradation
   1023 H2O + 1023 ATP + YNR033W_subunit => 1023 H+ + 1023 phosphate + 49 L-glutamate + 20 L-methionine + 32 L-alanine + 36 L-glutamine + 1023 ADP + 48 L-aspartate + 53 L-glycine + 23 L-arginine + 40 L-asparagine + 60 L-serine + 16 L-cysteine + 17 L-histidine + 54 L-isoleucine + 37 L-proline + 46 L-threonine + 11 L-tryptophan + 28 L-tyrosine + 76 L-leucine + 56 L-lysine + 34 L-phenylalanine + 52 L-valine  (cytoplasm)

17199. YNR043W folding into c
   YNR043W_peptide => YNR043W_folding  (cytoplasm)

17200. YNR043W Misfolding
   YNR043W_folding => YNR043W_misfolding  (cytoplasm)

17201. YNR043W Misfolding
   YNR043W_misfolding => YNR043W_subunit  (cytoplasm)

17202. r_YNR043W_subunit_degradation
   514 H2O + 514 ATP + YNR043W_subunit => 514 H+ + 514 phosphate + 27 L-glutamate + 11 L-methionine + 37 L-alanine + 16 L-glutamine + 514 ADP + 22 L-aspartate + 18 L-glycine + 16 L-arginine + 16 L-asparagine + 38 L-serine + 5 L-cysteine + 7 L-histidine + 19 L-isoleucine + 15 L-proline + 31 L-threonine + 7 L-tryptophan + 10 L-tyrosine + 34 L-leucine + 25 L-lysine + 20 L-phenylalanine + 23 L-valine  (cytoplasm)

17203. YNR050C folding into c
   YNR050C_peptide => YNR050C_folding  (cytoplasm)

17204. YNR050C Misfolding
   YNR050C_folding => YNR050C_misfolding  (cytoplasm)

17205. YNR050C Misfolding
   YNR050C_misfolding => YNR050C_subunit  (cytoplasm)

17206. r_YNR050C_subunit_degradation
   579 H2O + 579 ATP + YNR050C_subunit => 579 H+ + 579 phosphate + 25 L-glutamate + 10 L-methionine + 41 L-alanine + 6 L-glutamine + 579 ADP + 36 L-aspartate + 32 L-glycine + 15 L-arginine + 15 L-asparagine + 31 L-serine + 4 L-cysteine + 5 L-histidine + 28 L-isoleucine + 22 L-proline + 28 L-threonine + 6 L-tryptophan + 20 L-tyrosine + 44 L-leucine + 34 L-lysine + 14 L-phenylalanine + 31 L-valine  (cytoplasm)

17207. YNR056C_Post_translation_PSTA_sec_RAC_complex
   YNR056C_peptide => YNR056C_translocate_1  (cytoplasm)

17208. YNR056C_Post_translation_PSTA_sec_Ssa1_Ydj1_Snl1_complex
   H2O + ATP + YNR056C_translocate_1 => H+ + phosphate + ADP + YNR056C_translocate_2  (cytoplasm)

17209. YNR056C_Post_translation_PSTA_sec_SEC61SEC63C_complex
   YNR056C_translocate_2 => YNR056C_translocate_3  (cytoplasm)

17210. YNR057C folding into c
   YNR057C_peptide => YNR057C_folding  (cytoplasm)

17211. YNR057C Misfolding
   YNR057C_folding => YNR057C_misfolding  (cytoplasm)

17212. YNR057C Misfolding
   YNR057C_misfolding => YNR057C_subunit  (cytoplasm)

17213. r_YNR057C_subunit_degradation
   308 H2O + 308 ATP + YNR057C_subunit => 308 H+ + 308 phosphate + 17 L-glutamate + 6 L-methionine + 13 L-alanine + 16 L-glutamine + 308 ADP + 11 L-aspartate + 15 L-glycine + 4 L-arginine + 11 L-asparagine + 13 L-serine + 3 L-cysteine + 8 L-histidine + 11 L-isoleucine + 14 L-proline + 20 L-threonine + 5 L-tryptophan + 4 L-tyrosine + 24 L-leucine + 12 L-lysine + 7 L-phenylalanine + 24 L-valine  (cytoplasm)

17214. YNR058W folding into c
   YNR058W_peptide => YNR058W_folding  (cytoplasm)

17215. YNR058W Misfolding
   YNR058W_folding => YNR058W_misfolding  (cytoplasm)

17216. YNR058W Misfolding
   YNR058W_misfolding => YNR058W_subunit  (cytoplasm)

17217. r_YNR058W_subunit_degradation
   624 H2O + 624 ATP + YNR058W_subunit => 624 H+ + 624 phosphate + 28 L-glutamate + 15 L-methionine + 25 L-alanine + 22 L-glutamine + 624 ADP + 25 L-aspartate + 32 L-glycine + 10 L-arginine + 23 L-asparagine + 35 L-serine + 12 L-cysteine + 18 L-histidine + 33 L-isoleucine + 23 L-proline + 22 L-threonine + 7 L-tryptophan + 17 L-tyrosine + 41 L-leucine + 33 L-lysine + 19 L-phenylalanine + 41 L-valine  (cytoplasm)

17218. YNR060W signal peptide recognition
   YNR060W_peptide => YNR060W_translocate_1  (cytoplasm)

17219. YNR060W signal peptide recognition
   YNR060W_translocate_1 => YNR060W_translocate_2  (cytoplasm)

17220. Biding of YNR060W-SRPC-SRC to the translocator SEC61C SRCPC and SRC dissociation
   2 H2O + 2 GTP + YNR060W_translocate_2 => H+ + 2 phosphate + 2 GDP + YNR060W_translocate_3  (cytoplasm)

17221. Biding of YNR060W-SRPC-SRC to the translocator SEC61C alternative SRCPC and SRC dissociation
   2 H2O + 2 GTP + YNR060W_translocate_2 => H+ + 2 phosphate + 2 GDP + YNR060W_translocate_3  (cytoplasm)

17222. YNR060W_ERNG_NG_OSTC_complex ER N-glycosylation
   6 Glucose(3)Mannose(9)GlucoseNAc(2)-PP-dolichol + YNR060W => 6 dolichyl phosphate + YNR060W_G3M9  (endoplasmic reticulum)

17223. YNR060W_ERNG_FLI_NG_Cwh41p_complex ER Glycan trimming I
   6 H2O + YNR060W_G3M9 => 6 D-glucose + YNR060W_G2M9  (endoplasmic reticulum)

17224. YNR060W_ERNG_FLII_NG_Rot2p_complex ER Glycan trimming II
   6 H2O + YNR060W_G2M9 => 6 D-glucose + YNR060W_G1M9  (endoplasmic reticulum)

17225. YNR060W_ERNG_FLIII_NG_Rot2p_complex ER Glycan trimming III
   6 H2O + YNR060W_G1M9 => 6 D-glucose + YNR060W_M9  (endoplasmic reticulum)

17226. YNR060W_ERNG_FLIV_NG_Mns1p_complex ER demanosylation I
   6 H2O + YNR060W_M9 => 6 D-mannose + YNR060W_M8  (endoplasmic reticulum)

17227. YNR060W_M8_COPII_TransM_ERGL1B_sec_Sec12p_Sar1p_Sec23p_Sec24p_Bet1p_Bos1p_complex Pre budding complex forming for soluble proteins
   H2O + GTP + YNR060W_M8 => H+ + phosphate + GDP + YNR060W_M8_COP_coated  (endoplasmic reticulum)

17228. YNR060W M9 ERAD misfold sec Kar2p complex
   18 H2O + 18 ATP + YNR060W_M9 => 18 H+ + 18 phosphate + 18 ADP + YNR060W_M9_misf  (endoplasmic reticulum)

17229. YNR060W M9 ERAD2B
   YNR060W_M9_misf => YNR060W_M9_misf_G1  (endoplasmic reticulum)

17230. YNR060W_M9_ER demanosylation_s_ERAD3A_sec_Mns1p_complex
   6 H2O + YNR060W_M9_misf_G1 => 6 D-mannose + YNR060W_M9_misf_G2  (endoplasmic reticulum)

17231. YNR060W_M9_ERNG_FL_NG_Htm1p_Pdi1P complex ER demanosylation
   6 H2O + YNR060W_M9_misf_G2 => 6 D-mannose + YNR060W_M9_misf_G3  (endoplasmic reticulum)

17232. YNR060W M9 GPImisfoldII
   YNR060W_M9_misf_G3 => YNR060W_M9_misf_G4  (endoplasmic reticulum)

17233. YNR060W_M9_Survaliancecplx formation of misfoled protein_Yos9p_Hrd3p_Hrd1p_Usa1p_Der1p
   YNR060W_M9_misf_G4 => YNR060W_M9_misf_G5  (endoplasmic reticulum)

17234. YNR060W M9 cycle accumulation
   YNR060W_M9_misf => YNR060W_M9_misf2  (endoplasmic reticulum)

17235. YNR060W M9 cycle accumulation sec acc kar2p complex
   180 H2O + 180 ATP + YNR060W_M9_misf2 => 180 H+ + 180 phosphate + 180 ADP + YNR060W_M9_misfolding_acc  (endoplasmic reticulum)

17236. YNR067C signal peptide recognition
   YNR067C_peptide => YNR067C_translocate_1  (cytoplasm)

17237. YNR067C signal peptide recognition
   YNR067C_translocate_1 => YNR067C_translocate_2  (cytoplasm)

17238. Biding of YNR067C-SRPC-SRC to the translocator SEC61C SRCPC and SRC dissociation
   2 H2O + 2 GTP + YNR067C_translocate_2 => H+ + 2 phosphate + 2 GDP + YNR067C_translocate_3  (cytoplasm)

17239. Biding of YNR067C-SRPC-SRC to the translocator SEC61C alternative SRCPC and SRC dissociation
   2 H2O + 2 GTP + YNR067C_translocate_2 => H+ + 2 phosphate + 2 GDP + YNR067C_translocate_3  (cytoplasm)

17240. YNR067C_ERNG_NG_OSTC_complex ER N-glycosylation
   10 Glucose(3)Mannose(9)GlucoseNAc(2)-PP-dolichol + YNR067C => 10 dolichyl phosphate + YNR067C_G3M9  (endoplasmic reticulum)

17241. YNR067C_ERNG_FLI_NG_Cwh41p_complex ER Glycan trimming I
   10 H2O + YNR067C_G3M9 => 10 D-glucose + YNR067C_G2M9  (endoplasmic reticulum)

17242. YNR067C_ERNG_FLII_NG_Rot2p_complex ER Glycan trimming II
   10 H2O + YNR067C_G2M9 => 10 D-glucose + YNR067C_G1M9  (endoplasmic reticulum)

17243. YNR067C_ERNG_FLIII_NG_Rot2p_complex ER Glycan trimming III
   10 H2O + YNR067C_G1M9 => 10 D-glucose + YNR067C_M9  (endoplasmic reticulum)

17244. YNR067C_ERNG_FLIV_NG_Mns1p_complex ER demanosylation I
   10 H2O + YNR067C_M9 => 10 D-mannose + YNR067C_M8  (endoplasmic reticulum)

17245. YNR067C_M8_s_COPII_normal_ERGL1A_sec_Sec12p_Sar1p_Sec23p_Sec24p_Erv29p_Bet1p_Bos1p_complex Pre budding complex forming for soluble proteins
   H2O + GTP + YNR067C_M8 => H+ + phosphate + GDP + YNR067C_M8_COP_coated  (endoplasmic reticulum)

17246. YNR067C M9 ERAD misfold sec Kar2p complex
   28 H2O + 28 ATP + YNR067C_M9 => 28 H+ + 28 phosphate + 28 ADP + YNR067C_M9_misf  (endoplasmic reticulum)

17247. YNR067C M9 ERAD2B
   YNR067C_M9_misf => YNR067C_M9_misf_G1  (endoplasmic reticulum)

17248. YNR067C_M9_ER demanosylation_s_ERAD3A_sec_Mns1p_complex
   10 H2O + YNR067C_M9_misf_G1 => 10 D-mannose + YNR067C_M9_misf_G2  (endoplasmic reticulum)

17249. YNR067C_M9_ERNG_FL_NG_Htm1p_Pdi1P complex ER demanosylation
   10 H2O + YNR067C_M9_misf_G2 => 10 D-mannose + YNR067C_M9_misf_G3  (endoplasmic reticulum)

17250. YNR067C M9 GPImisfoldII
   YNR067C_M9_misf_G3 => YNR067C_M9_misf_G4  (endoplasmic reticulum)

17251. YNR067C_M9_Survaliancecplx formation of misfoled protein_Yos9p_Hrd3p_Hrd1p_Usa1p_Der1p
   YNR067C_M9_misf_G4 => YNR067C_M9_misf_G5  (endoplasmic reticulum)

17252. YNR067C M9 cycle accumulation
   YNR067C_M9_misf => YNR067C_M9_misf2  (endoplasmic reticulum)

17253. YNR067C M9 cycle accumulation sec acc kar2p complex
   280 H2O + 280 ATP + YNR067C_M9_misf2 => 280 H+ + 280 phosphate + 280 ADP + YNR067C_M9_misfolding_acc  (endoplasmic reticulum)

17254. YNR072W_Post_translation_PSTA_sec_RAC_complex
   YNR072W_peptide => YNR072W_translocate_1  (cytoplasm)

17255. YNR072W_Post_translation_PSTA_sec_Ssa1_Ydj1_Snl1_complex
   H2O + ATP + YNR072W_translocate_1 => H+ + phosphate + ADP + YNR072W_translocate_2  (cytoplasm)

17256. YNR072W_Post_translation_PSTA_sec_SEC61SEC63C_complex
   YNR072W_translocate_2 => YNR072W_translocate_3  (cytoplasm)

17257. YNR073C folding into c
   YNR073C_peptide => YNR073C_folding  (cytoplasm)

17258. YNR073C Misfolding
   YNR073C_folding => YNR073C_misfolding  (cytoplasm)

17259. YNR073C Misfolding
   YNR073C_misfolding => YNR073C_subunit  (cytoplasm)

17260. r_YNR073C_subunit_degradation
   652 H2O + 652 ATP + YNR073C_subunit => 652 H+ + 652 phosphate + 33 L-glutamate + 21 L-methionine + 36 L-alanine + 11 L-glutamine + 652 ADP + 33 L-aspartate + 30 L-glycine + 20 L-arginine + 18 L-asparagine + 22 L-serine + 7 L-cysteine + 13 L-histidine + 27 L-isoleucine + 31 L-proline + 32 L-threonine + 6 L-tryptophan + 24 L-tyrosine + 47 L-leucine + 36 L-lysine + 14 L-phenylalanine + 42 L-valine  (cytoplasm)

17261. YOL011W signal peptide recognition
   YOL011W_peptide => YOL011W_translocate_1  (cytoplasm)

17262. YOL011W signal peptide recognition
   YOL011W_translocate_1 => YOL011W_translocate_2  (cytoplasm)

17263. Biding of YOL011W-SRPC-SRC to the translocator SEC61C SRCPC and SRC dissociation
   2 H2O + 2 GTP + YOL011W_translocate_2 => H+ + 2 phosphate + 2 GDP + YOL011W_translocate_3  (cytoplasm)

17264. Biding of YOL011W-SRPC-SRC to the translocator SEC61C alternative SRCPC and SRC dissociation
   2 H2O + 2 GTP + YOL011W_translocate_2 => H+ + 2 phosphate + 2 GDP + YOL011W_translocate_3  (cytoplasm)

17265. YOL020W_Post_translation_PSTA_sec_RAC_complex
   YOL020W_peptide => YOL020W_translocate_1  (cytoplasm)

17266. YOL020W_Post_translation_PSTA_sec_Ssa1_Ydj1_Snl1_complex
   H2O + ATP + YOL020W_translocate_1 => H+ + phosphate + ADP + YOL020W_translocate_2  (cytoplasm)

17267. YOL020W_Post_translation_PSTA_sec_SEC61SEC63C_complex
   YOL020W_translocate_2 => YOL020W_translocate_3  (cytoplasm)

17268. YOL049W folding into c
   YOL049W_peptide => YOL049W_folding  (cytoplasm)

17269. YOL049W Misfolding
   YOL049W_folding => YOL049W_misfolding  (cytoplasm)

17270. YOL049W Misfolding
   YOL049W_misfolding => YOL049W_subunit  (cytoplasm)

17271. r_YOL049W_subunit_degradation
   638 H2O + 638 ATP + YOL049W_subunit => 638 H+ + 638 phosphate + 37 L-glutamate + 6 L-methionine + 25 L-alanine + 22 L-glutamine + 638 ADP + 30 L-aspartate + 26 L-glycine + 18 L-arginine + 29 L-asparagine + 42 L-serine + 3 L-cysteine + 4 L-histidine + 31 L-isoleucine + 21 L-proline + 26 L-threonine + 4 L-tryptophan + 25 L-tyrosine + 53 L-leucine + 42 L-lysine + 22 L-phenylalanine + 26 L-valine  (cytoplasm)

17272. YOL055C folding into c
   YOL055C_peptide => YOL055C_folding  (cytoplasm)

17273. YOL055C Misfolding
   YOL055C_folding => YOL055C_misfolding  (cytoplasm)

17274. YOL055C Misfolding
   YOL055C_misfolding => YOL055C_subunit  (cytoplasm)

17275. r_YOL055C_subunit_degradation
   716 H2O + 716 ATP + YOL055C_subunit => 716 H+ + 716 phosphate + 44 L-glutamate + 11 L-methionine + 43 L-alanine + 14 L-glutamine + 716 ADP + 25 L-aspartate + 36 L-glycine + 14 L-arginine + 25 L-asparagine + 26 L-serine + 14 L-cysteine + 13 L-histidine + 35 L-isoleucine + 28 L-proline + 39 L-threonine + 6 L-tryptophan + 26 L-tyrosine + 48 L-leucine + 45 L-lysine + 17 L-phenylalanine + 43 L-valine  (cytoplasm)

17276. YOL058W folding into c
   YOL058W_peptide => YOL058W_folding  (cytoplasm)

17277. YOL058W Misfolding
   YOL058W_folding => YOL058W_misfolding  (cytoplasm)

17278. YOL058W Misfolding
   YOL058W_misfolding => YOL058W_subunit  (cytoplasm)

17279. r_YOL058W_subunit_degradation
   546 H2O + 546 ATP + YOL058W_subunit => 546 H+ + 546 phosphate + 27 L-glutamate + 8 L-methionine + 32 L-alanine + 16 L-glutamine + 546 ADP + 32 L-aspartate + 27 L-glycine + 20 L-arginine + 13 L-asparagine + 22 L-serine + 9 L-cysteine + 3 L-histidine + 24 L-isoleucine + 21 L-proline + 27 L-threonine + 4 L-tryptophan + 17 L-tyrosine + 37 L-leucine + 33 L-lysine + 17 L-phenylalanine + 32 L-valine  (cytoplasm)

17280. YOL059W folding into c
   YOL059W_peptide => YOL059W_folding  (cytoplasm)

17281. YOL059W Misfolding
   YOL059W_folding => YOL059W_misfolding  (cytoplasm)

17282. YOL059W Misfolding
   YOL059W_misfolding => YOL059W_subunit  (cytoplasm)

17283. r_YOL059W_subunit_degradation
   572 H2O + 572 ATP + YOL059W_subunit => 572 H+ + 572 phosphate + 30 L-glutamate + 9 L-methionine + 32 L-alanine + 18 L-glutamine + 572 ADP + 21 L-aspartate + 29 L-glycine + 21 L-arginine + 19 L-asparagine + 23 L-serine + 7 L-cysteine + 21 L-histidine + 31 L-isoleucine + 17 L-proline + 25 L-threonine + 5 L-tryptophan + 13 L-tyrosine + 44 L-leucine + 26 L-lysine + 16 L-phenylalanine + 34 L-valine  (cytoplasm)

17284. YOL061W folding into c
   YOL061W_peptide => YOL061W_folding  (cytoplasm)

17285. YOL061W Misfolding
   YOL061W_folding => YOL061W_misfolding  (cytoplasm)

17286. YOL061W Misfolding
   YOL061W_misfolding => YOL061W_subunit  (cytoplasm)

17287. r_YOL061W_subunit_degradation
   644 H2O + 644 ATP + YOL061W_subunit => 644 H+ + 644 phosphate + 18 L-glutamate + 11 L-methionine + 37 L-alanine + 21 L-glutamine + 644 ADP + 29 L-aspartate + 32 L-glycine + 20 L-arginine + 23 L-asparagine + 57 L-serine + 7 L-cysteine + 11 L-histidine + 40 L-isoleucine + 27 L-proline + 37 L-threonine + 2 L-tryptophan + 12 L-tyrosine + 41 L-leucine + 26 L-lysine + 14 L-phenylalanine + 32 L-valine  (cytoplasm)

17288. YOL064C folding into c
   YOL064C_peptide => YOL064C_folding  (cytoplasm)

17289. YOL064C Misfolding
   YOL064C_folding => YOL064C_misfolding  (cytoplasm)

17290. YOL064C Misfolding
   YOL064C_misfolding => YOL064C_subunit  (cytoplasm)

17291. r_YOL064C_subunit_degradation
   464 H2O + 464 ATP + YOL064C_subunit => 464 H+ + 464 phosphate + 19 L-glutamate + 4 L-methionine + 26 L-alanine + 12 L-glutamine + 464 ADP + 28 L-aspartate + 29 L-glycine + 14 L-arginine + 16 L-asparagine + 30 L-serine + 6 L-cysteine + 11 L-histidine + 25 L-isoleucine + 9 L-proline + 18 L-threonine + 3 L-tryptophan + 10 L-tyrosine + 35 L-leucine + 25 L-lysine + 13 L-phenylalanine + 25 L-valine  (cytoplasm)

17292. YOL065C_Post_translation_PSTA_sec_RAC_complex
   YOL065C_peptide => YOL065C_translocate_1  (cytoplasm)

17293. YOL065C_Post_translation_PSTA_sec_Ssa1_Ydj1_Snl1_complex
   H2O + ATP + YOL065C_translocate_1 => H+ + phosphate + ADP + YOL065C_translocate_2  (cytoplasm)

17294. YOL065C_Post_translation_PSTA_sec_SEC61SEC63C_complex
   YOL065C_translocate_2 => YOL065C_translocate_3  (cytoplasm)

17295. YOL066C folding into c
   YOL066C_peptide => YOL066C_folding  (cytoplasm)

17296. YOL066C Misfolding
   YOL066C_folding => YOL066C_misfolding  (cytoplasm)

17297. YOL066C Misfolding
   YOL066C_misfolding => YOL066C_subunit  (cytoplasm)

17298. r_YOL066C_subunit_degradation
   768 H2O + 768 ATP + YOL066C_subunit => 768 H+ + 768 phosphate + 45 L-glutamate + 13 L-methionine + 31 L-alanine + 15 L-glutamine + 768 ADP + 40 L-aspartate + 37 L-glycine + 34 L-arginine + 32 L-asparagine + 32 L-serine + 13 L-cysteine + 18 L-histidine + 32 L-isoleucine + 37 L-proline + 39 L-threonine + 6 L-tryptophan + 24 L-tyrosine + 42 L-leucine + 42 L-lysine + 20 L-phenylalanine + 40 L-valine  (cytoplasm)

17299. YOL075C_Post_translation_PSTA_sec_RAC_complex
   YOL075C_peptide => YOL075C_translocate_1  (cytoplasm)

17300. YOL075C_Post_translation_PSTA_sec_Ssa1_Ydj1_Snl1_complex
   H2O + ATP + YOL075C_translocate_1 => H+ + phosphate + ADP + YOL075C_translocate_2  (cytoplasm)

17301. YOL075C_Post_translation_PSTA_sec_SEC61SEC63C_complex
   YOL075C_translocate_2 => YOL075C_translocate_3  (cytoplasm)

17302. YOL075C_ERNG_NG_OSTC_complex ER N-glycosylation
   9 Glucose(3)Mannose(9)GlucoseNAc(2)-PP-dolichol + YOL075C => 9 dolichyl phosphate + YOL075C_G3M9  (endoplasmic reticulum)

17303. YOL075C_ERNG_FLI_NG_Cwh41p_complex ER Glycan trimming I
   9 H2O + YOL075C_G3M9 => 9 D-glucose + YOL075C_G2M9  (endoplasmic reticulum)

17304. YOL075C_ERNG_FLII_NG_Rot2p_complex ER Glycan trimming II
   9 H2O + YOL075C_G2M9 => 9 D-glucose + YOL075C_G1M9  (endoplasmic reticulum)

17305. YOL075C_ERNG_FLIII_NG_Rot2p_complex ER Glycan trimming III
   9 H2O + YOL075C_G1M9 => 9 D-glucose + YOL075C_M9  (endoplasmic reticulum)

17306. YOL075C_ERNG_FLIV_NG_Mns1p_complex ER demanosylation I
   9 H2O + YOL075C_M9 => 9 D-mannose + YOL075C_M8  (endoplasmic reticulum)

17307. YOL075C_M8_COPII_TransM_ERGL1B_sec_Sec12p_Sar1p_Sec23p_Sec24p_Bet1p_Bos1p_complex Pre budding complex forming for soluble proteins
   H2O + GTP + YOL075C_M8 => H+ + phosphate + GDP + YOL075C_M8_COP_coated  (endoplasmic reticulum)

17308. YOL075C M9 ERAD misfold sec Kar2p complex
   32 H2O + 32 ATP + YOL075C_M9 => 32 H+ + 32 phosphate + 32 ADP + YOL075C_M9_misf  (endoplasmic reticulum)

17309. YOL075C M9 ERAD2B
   YOL075C_M9_misf => YOL075C_M9_misf_G1  (endoplasmic reticulum)

17310. YOL075C_M9_ER demanosylation_s_ERAD3A_sec_Mns1p_complex
   9 H2O + YOL075C_M9_misf_G1 => 9 D-mannose + YOL075C_M9_misf_G2  (endoplasmic reticulum)

17311. YOL075C_M9_ERNG_FL_NG_Htm1p_Pdi1P complex ER demanosylation
   9 H2O + YOL075C_M9_misf_G2 => 9 D-mannose + YOL075C_M9_misf_G3  (endoplasmic reticulum)

17312. YOL075C M9 GPImisfoldII
   YOL075C_M9_misf_G3 => YOL075C_M9_misf_G4  (endoplasmic reticulum)

17313. YOL075C_M9_Survaliancecplx formation of misfoled protein_Yos9p_Hrd3p_Hrd1p_Usa1p_Der1p
   YOL075C_M9_misf_G4 => YOL075C_M9_misf_G5  (endoplasmic reticulum)

17314. YOL075C M9 cycle accumulation
   YOL075C_M9_misf => YOL075C_M9_misf2  (endoplasmic reticulum)

17315. YOL075C M9 cycle accumulation sec acc kar2p complex
   320 H2O + 320 ATP + YOL075C_M9_misf2 => 320 H+ + 320 phosphate + 320 ADP + YOL075C_M9_misfolding_acc  (endoplasmic reticulum)

17316. YOL086C folding into c
   YOL086C_peptide => YOL086C_folding  (cytoplasm)

17317. YOL086C Misfolding
   YOL086C_folding => YOL086C_misfolding  (cytoplasm)

17318. YOL086C Misfolding
   YOL086C_misfolding => YOL086C_subunit  (cytoplasm)

17319. r_YOL086C_subunit_degradation
   452 H2O + 452 ATP + YOL086C_subunit => 452 H+ + 452 phosphate + 20 L-glutamate + 8 L-methionine + 35 L-alanine + 9 L-glutamine + 452 ADP + 16 L-aspartate + 44 L-glycine + 8 L-arginine + 11 L-asparagine + 21 L-serine + 8 L-cysteine + 10 L-histidine + 21 L-isoleucine + 13 L-proline + 14 L-threonine + 5 L-tryptophan + 14 L-tyrosine + 24 L-leucine + 24 L-lysine + 8 L-phenylalanine + 36 L-valine  (cytoplasm)

17320. YOL092W_Post_translation_PSTA_sec_RAC_complex
   YOL092W_peptide => YOL092W_translocate_1  (cytoplasm)

17321. YOL092W_Post_translation_PSTA_sec_Ssa1_Ydj1_Snl1_complex
   H2O + ATP + YOL092W_translocate_1 => H+ + phosphate + ADP + YOL092W_translocate_2  (cytoplasm)

17322. YOL092W_Post_translation_PSTA_sec_SEC61SEC63C_complex
   YOL092W_translocate_2 => YOL092W_translocate_3  (cytoplasm)

17323. YOL092W_ERNG_NG_OSTC_complex ER N-glycosylation
   3 Glucose(3)Mannose(9)GlucoseNAc(2)-PP-dolichol + YOL092W => 3 dolichyl phosphate + YOL092W_G3M9  (endoplasmic reticulum)

17324. YOL092W_ERNG_FLI_NG_Cwh41p_complex ER Glycan trimming I
   3 H2O + YOL092W_G3M9 => 3 D-glucose + YOL092W_G2M9  (endoplasmic reticulum)

17325. YOL092W_ERNG_FLII_NG_Rot2p_complex ER Glycan trimming II
   3 H2O + YOL092W_G2M9 => 3 D-glucose + YOL092W_G1M9  (endoplasmic reticulum)

17326. YOL092W_ERNG_FLIII_NG_Rot2p_complex ER Glycan trimming III
   3 H2O + YOL092W_G1M9 => 3 D-glucose + YOL092W_M9  (endoplasmic reticulum)

17327. YOL092W_ERNG_FLIV_NG_Mns1p_complex ER demanosylation I
   3 H2O + YOL092W_M9 => 3 D-mannose + YOL092W_M8  (endoplasmic reticulum)

17328. YOL092W_M8_COPII_TransM_ERGL1B_sec_Sec12p_Sar1p_Sec23p_Sec24p_Bet1p_Bos1p_complex Pre budding complex forming for soluble proteins
   H2O + GTP + YOL092W_M8 => H+ + phosphate + GDP + YOL092W_M8_COP_coated  (endoplasmic reticulum)

17329. YOL092W M9 ERAD misfold sec Kar2p complex
   8 H2O + 8 ATP + YOL092W_M9 => 8 H+ + 8 phosphate + 8 ADP + YOL092W_M9_misf  (endoplasmic reticulum)

17330. YOL092W M9 ERAD2B
   YOL092W_M9_misf => YOL092W_M9_misf_G1  (endoplasmic reticulum)

17331. YOL092W_M9_ER demanosylation_s_ERAD3A_sec_Mns1p_complex
   3 H2O + YOL092W_M9_misf_G1 => 3 D-mannose + YOL092W_M9_misf_G2  (endoplasmic reticulum)

17332. YOL092W_M9_ERNG_FL_NG_Htm1p_Pdi1P complex ER demanosylation
   3 H2O + YOL092W_M9_misf_G2 => 3 D-mannose + YOL092W_M9_misf_G3  (endoplasmic reticulum)

17333. YOL092W M9 GPImisfoldII
   YOL092W_M9_misf_G3 => YOL092W_M9_misf_G4  (endoplasmic reticulum)

17334. YOL092W_M9_Survaliancecplx formation of misfoled protein_Yos9p_Hrd3p_Hrd1p_Usa1p_Der1p
   YOL092W_M9_misf_G4 => YOL092W_M9_misf_G5  (endoplasmic reticulum)

17335. YOL092W M9 cycle accumulation
   YOL092W_M9_misf => YOL092W_M9_misf2  (endoplasmic reticulum)

17336. YOL092W M9 cycle accumulation sec acc kar2p complex
   80 H2O + 80 ATP + YOL092W_M9_misf2 => 80 H+ + 80 phosphate + 80 ADP + YOL092W_M9_misfolding_acc  (endoplasmic reticulum)

17337. YOL097C folding into c
   YOL097C_peptide => YOL097C_folding  (cytoplasm)

17338. YOL097C Misfolding
   YOL097C_folding => YOL097C_misfolding  (cytoplasm)

17339. YOL097C Misfolding
   YOL097C_misfolding => YOL097C_subunit  (cytoplasm)

17340. r_YOL097C_subunit_degradation
   561 H2O + 561 ATP + YOL097C_subunit => 561 H+ + 561 phosphate + 28 L-glutamate + 9 L-methionine + 22 L-alanine + 22 L-glutamine + 561 ADP + 35 L-aspartate + 25 L-glycine + 16 L-arginine + 11 L-asparagine + 24 L-serine + 6 L-cysteine + 9 L-histidine + 19 L-isoleucine + 21 L-proline + 27 L-threonine + 3 L-tryptophan + 12 L-tyrosine + 33 L-leucine + 44 L-lysine + 35 L-phenylalanine + 32 L-valine  (cytoplasm)

17341. YOL103W_Post_translation_PSTA_sec_RAC_complex
   YOL103W_peptide => YOL103W_translocate_1  (cytoplasm)

17342. YOL103W_Post_translation_PSTA_sec_Ssa1_Ydj1_Snl1_complex
   H2O + ATP + YOL103W_translocate_1 => H+ + phosphate + ADP + YOL103W_translocate_2  (cytoplasm)

17343. YOL103W_Post_translation_PSTA_sec_SEC61SEC63C_complex
   YOL103W_translocate_2 => YOL103W_translocate_3  (cytoplasm)

17344. YOL103W_ERNG_NG_OSTC_complex ER N-glycosylation
   Glucose(3)Mannose(9)GlucoseNAc(2)-PP-dolichol + YOL103W => dolichyl phosphate + YOL103W_G3M9  (endoplasmic reticulum)

17345. YOL103W_ERNG_FLI_NG_Cwh41p_complex ER Glycan trimming I
   H2O + YOL103W_G3M9 => D-glucose + YOL103W_G2M9  (endoplasmic reticulum)

17346. YOL103W_ERNG_FLII_NG_Rot2p_complex ER Glycan trimming II
   H2O + YOL103W_G2M9 => D-glucose + YOL103W_G1M9  (endoplasmic reticulum)

17347. YOL103W_ERNG_FLIII_NG_Rot2p_complex ER Glycan trimming III
   H2O + YOL103W_G1M9 => D-glucose + YOL103W_M9  (endoplasmic reticulum)

17348. YOL103W_ERNG_FLIV_NG_Mns1p_complex ER demanosylation I
   H2O + YOL103W_M9 => D-mannose + YOL103W_M8  (endoplasmic reticulum)

17349. YOL103W_M8_COPII_TransM_ERGL1B_sec_Sec12p_Sar1p_Sec23p_Sec24p_Bet1p_Bos1p_complex Pre budding complex forming for soluble proteins
   H2O + GTP + YOL103W_M8 => H+ + phosphate + GDP + YOL103W_M8_COP_coated  (endoplasmic reticulum)

17350. YOL103W M9 ERAD misfold sec Kar2p complex
   15 H2O + 15 ATP + YOL103W_M9 => 15 H+ + 15 phosphate + 15 ADP + YOL103W_M9_misf  (endoplasmic reticulum)

17351. YOL103W M9 ERAD2B
   YOL103W_M9_misf => YOL103W_M9_misf_G1  (endoplasmic reticulum)

17352. YOL103W_M9_ER demanosylation_s_ERAD3A_sec_Mns1p_complex
   H2O + YOL103W_M9_misf_G1 => D-mannose + YOL103W_M9_misf_G2  (endoplasmic reticulum)

17353. YOL103W_M9_ERNG_FL_NG_Htm1p_Pdi1P complex ER demanosylation
   H2O + YOL103W_M9_misf_G2 => D-mannose + YOL103W_M9_misf_G3  (endoplasmic reticulum)

17354. YOL103W M9 GPImisfoldII
   YOL103W_M9_misf_G3 => YOL103W_M9_misf_G4  (endoplasmic reticulum)

17355. YOL103W_M9_Survaliancecplx formation of misfoled protein_Yos9p_Hrd3p_Hrd1p_Usa1p_Der1p
   YOL103W_M9_misf_G4 => YOL103W_M9_misf_G5  (endoplasmic reticulum)

17356. YOL103W M9 cycle accumulation
   YOL103W_M9_misf => YOL103W_M9_misf2  (endoplasmic reticulum)

17357. YOL103W M9 cycle accumulation sec acc kar2p complex
   150 H2O + 150 ATP + YOL103W_M9_misf2 => 150 H+ + 150 phosphate + 150 ADP + YOL103W_M9_misfolding_acc  (endoplasmic reticulum)

17358. YOL122C_Post_translation_PSTA_sec_RAC_complex
   YOL122C_peptide => YOL122C_translocate_1  (cytoplasm)

17359. YOL122C_Post_translation_PSTA_sec_Ssa1_Ydj1_Snl1_complex
   H2O + ATP + YOL122C_translocate_1 => H+ + phosphate + ADP + YOL122C_translocate_2  (cytoplasm)

17360. YOL122C_Post_translation_PSTA_sec_SEC61SEC63C_complex
   YOL122C_translocate_2 => YOL122C_translocate_3  (cytoplasm)

17361. YOL126C folding into c
   YOL126C_peptide => YOL126C_folding  (cytoplasm)

17362. YOL126C Misfolding
   YOL126C_folding => YOL126C_misfolding  (cytoplasm)

17363. YOL126C Misfolding
   YOL126C_misfolding => YOL126C_subunit  (cytoplasm)

17364. r_YOL126C_subunit_degradation
   490 H2O + 490 ATP + YOL126C_subunit => 490 H+ + 490 phosphate + 14 L-glutamate + 10 L-methionine + 24 L-alanine + 16 L-glutamine + 490 ADP + 20 L-aspartate + 28 L-glycine + 14 L-arginine + 24 L-asparagine + 37 L-serine + 5 L-cysteine + 11 L-histidine + 33 L-isoleucine + 20 L-proline + 14 L-threonine + 10 L-tyrosine + 38 L-leucine + 17 L-lysine + 9 L-phenylalanine + 34 L-valine  (cytoplasm)

17365. YOL130W_Post_translation_PSTA_sec_RAC_complex
   YOL130W_peptide => YOL130W_translocate_1  (cytoplasm)

17366. YOL130W_Post_translation_PSTA_sec_Ssa1_Ydj1_Snl1_complex
   H2O + ATP + YOL130W_translocate_1 => H+ + phosphate + ADP + YOL130W_translocate_2  (cytoplasm)

17367. YOL130W_Post_translation_PSTA_sec_SEC61SEC63C_complex
   YOL130W_translocate_2 => YOL130W_translocate_3  (cytoplasm)

17368. YOL136C folding into c
   YOL136C_peptide => YOL136C_folding  (cytoplasm)

17369. YOL136C Misfolding
   YOL136C_folding => YOL136C_misfolding  (cytoplasm)

17370. YOL136C Misfolding
   YOL136C_misfolding => YOL136C_subunit  (cytoplasm)